Propanoate metabolism in Pseudohongiella spirulinae
Subsystem of KBase model GCF_001444425.1, a genome-scale metabolic model of Pseudohongiella spirulinae. It holds 6 reactions and 5 genes.
The model file names no subsystems; reactions are grouped by the subsystem or pathway that their identifiers have in BiGG, VMH, KEGG or MetaCyc, so a group may be only a fragment of its pathway.

1. (2S,3R)-3-hydroxybutane-1,2,3-tricarboxylate pyruvate-lyase (succinate-forming) (rxn00289_c0), EC 4.1.3.30
   Methylisocitrate <-> Pyruvate + Succinate  (cytosol)
   Genes: PS2015_RS06505

2. ATP:propanoate adenylyltransferase (rxn00986_c0), EC 6.2.1.1, 6.2.1.17
   PPi + Propionyladenylate -> ATP + Propionate  (cytosol)
   Genes: PS2015_RS11835 and PS2015_RS06340

3. Propanoate:CoA ligase (ADP-forming) (rxn00669_c0), EC 6.2.1.13
   ATP + CoA + Propionate <-> ADP + Phosphate + Propionyl-CoA  (cytosol)
   Genes: PS2015_RS11835 and PS2015_RS06340

4. propanoyl-CoA:oxaloacetate C-propanoyltransferase (thioester-hydrolysing, 1-carboxyethyl-forming) (rxn00679_c0), EC 2.3.3.5, 4.1.3.31
   H2O + Oxaloacetate + Propionyl-CoA -> CoA + H+ + 2-Methylcitrate  (cytosol)
   Genes: PS2015_RS06510

5. 2-Hydroxybutane-1,2,3-tricarboxylate hydro-lyase (rxn03060_c0), EC 4.2.1.79
   2-Methylcitrate <-> H2O + cis-2-Methylaconitate  (cytosol)
   Genes: PS2015_RS06515

6. Propionyladenylate:CoA propionyltransferase (rxn00675_c0), EC 6.2.1.1, 6.2.1.17
   CoA + Propionyladenylate -> AMP + H+ + Propionyl-CoA  (cytosol)
   Genes: PS2015_RS11835 and PS2015_RS06340

Genes: PS2015_RS06510, PS2015_RS06505, PS2015_RS11835, PS2015_RS06340, PS2015_RS06515